# De Novo Triacylglycerol Biosynthesis TG(8:0/i-21:0/13:0) (SMP0037780, PW038683)

Organism: Homo sapiens
Category: Metabolic

## Summary
A triglyceride (TG, triacylglycerol, TAG, or triacylglyceride) is an ester derived from glycerol and three fatty acids. Triglycerides are the main constituents of body fat in humans and other animals, as well as vegetable fat. They are also present in the blood to enable the bidirectional transference of adipose fat and blood glucose from the liver, and are a major component of human skin oils. (Wikipedia) De novo biosynthesis of triglycerides is also known as the phosphatidic acid pathway, and it is mainly associated with the liver and adipose tissue. All membrane-localized enzymes are coloured dark green in the image. First, dihydroxyacetone phosphate (or glycerone phosphate) from glycolysis is used by the cytosolic enzyme glycerol-3-phosphate dehydrogenase [NAD(+)] to synthesize sn-glycerol 3-phosphate. Second, the mitochondrial outer membrane enzyme glycerol-3-phosphate acyltransferase esterifies an acyl-group to the sn-1 position of sn-glycerol 3-phosphate to form 1-acyl-sn-glycerol 3-phosphate (lysophosphatidic acid or LPA). The next three steps are localized to the endoplasmic reticulum membrane. The enzyme 1-acyl-sn-glycerol-3-phosphate acyltransferase converts LPA into phosphatidic acid (1,2-diacyl-sn-glycerol 3-phosphate) by esterifying an acyl-group to the sn-2 position of the glycerol backbone. Next, magnesium-dependent phosphatidate phosphatase catalyzes the conversion of phosphatidic acid into diacylglycerol. Last, the enzyme diacylglycerol O-acyltransferase synthesizes triacylglycerol from diacylglycerol and a fatty acyl-CoA.

## Reactions and transport
1. NADH + Dihydroxyacetone phosphate + Hydrogen Ion => NAD + Glycerol 3-phosphate; catalyst: Glycerol-3-phosphate dehydrogenase [NAD(+)], cytoplasmic (GPD1)
2. Octanoyl-CoA + Glycerol 3-phosphate => Coenzyme A + LPA(8:0/0:0); catalyst: Glycerol-3-phosphate acyltransferase 1, mitochondrial (GPAM)
3. LPA(8:0/0:0) + Isoheneicosanoyl-CoA => Coenzyme A + PA(8:0/i-21:0); catalyst: 1-acyl-sn-glycerol-3-phosphate acyltransferase alpha (AGPAT1)
4. Water + PA(8:0/i-21:0) => DG(8:0/i-21:0/0:0) + Phosphate; catalyst: Phosphatidate phosphatase LPIN1 (LPIN1)
5. DG(8:0/i-21:0/0:0) + Tridecanoyl-CoA => Coenzyme A + TG(8:0/i-21:0/13:0); catalyst: Diacylglycerol O-acyltransferase 1 (DGAT1)

## Linked pathways
Glycolysis via Dihydroxyacetone phosphate

## Proteins
Glycerol-3-phosphate acyltransferase 1, mitochondrial (GPAM, Q9HCL2); Glycerol-3-phosphate dehydrogenase [NAD(+)], cytoplasmic (GPD1, P21695); 1-acyl-sn-glycerol-3-phosphate acyltransferase alpha (AGPAT1, Q99943); Diacylglycerol O-acyltransferase 1 (DGAT1, O75907); Phosphatidate phosphatase LPIN1 (LPIN1, Q14693)

## Metabolites
Coenzyme A; DG(8:0/i-21:0/0:0); Dihydroxyacetone phosphate; Glycerol 3-phosphate; Hydrogen Ion; Isoheneicosanoyl-CoA; LPA(8:0/0:0); NAD; NADH; Octanoyl-CoA; PA(8:0/i-21:0); Phosphate; TG(8:0/i-21:0/13:0); Tridecanoyl-CoA; Water

## References
PMID 18238778, PMID 21873652, PMID 16214399, PMID 8944226, PMID 24549054, PMID 7772607, PMID 14702039, PMID 17974005